iVnat (biosustain/iVnat): Arginine and proline metabolism
Organism: an organism or community that the file does not name
41 reactions and 81 genes.
The model file names no subsystems; reactions are grouped by the subsystem or pathway that their identifiers have in BiGG, VMH, KEGG or MetaCyc, so a group may be only a fragment of its pathway.

reaction | equation | compartment | EC | gene rule | PMID
trans-4-Hydroxy-L-proline 2-epimerase | trans 4 Hydroxy L proline <-> cis 4 Hydroxy D proline | cytosol_0 | 5.1.1.8 | PN96_RS19825 | -
1-Pyrroline-4-hydroxy-2-carboxylate aminohydrolase (decyclizing) | NH3 + 2 5 Dioxopentanoate -> 1 Pyrroline 4 hydroxy 2 carboxylate + H plus + H2O | cytosol_0 | 3.5.4.22 | PN96_RS10255 or PN96_RS20080 | -
Creatinine iminohydrolase | Creatinine + H plus + H2O <-> NH3 + N_Methylhydantoin | cytosol_0 | 3.5.4.1, 3.5.4.21 | PN96_RS10245 or PN96_RS04140 | -
L ornithine carboxy lyase putrescine forming | H plus + Ornithine -> Putrescine + CO2 | cytosol_0 | 4.1.1.17 | PN96_RS14070_CDS_1 or PN96_RS14070 | -
L arginine carboxy lyase agmatine forming | H plus + L_Arginine -> CO2 + Agmatine | cytosol_0 | 4.1.1.19 | PN96_RS17085 or PN96_RS17085_CDS_1 | -
Agmatine amidinohydrolase | H2O + Agmatine -> Urea + Putrescine | cytosol_0 | 3.5.3.11 | PN96_RS17080 or PN96_RS17080_CDS_1 | -
4-Guanidinobutanoate amidinohydrolase | 4_Guanidinobutanoate + H2O <-> Urea + GABA | cytosol_0 | 3.5.3.7 | PN96_RS17240 | -
L Arginine 4 aminobutanoate amidinotransferase | GABA + L_Arginine <-> 4_Guanidinobutanoate + Ornithine | cytosol_0 | 2.1.4.1 | PN96_RS18415_CDS_1 or PN96_RS18415 | -
N2-Acetyl-L-ornithine:L-glutamate N-acetyltransferase | N_Acetylornithine + L_Glutamate <-> N Acetyl L glutamate + Ornithine | cytosol_0 | 2.3.1.35 | PN96_RS03550_CDS_1 | -
ATP:N-acetyl-L-glutamate 5-phosphotransferase | ATP + N Acetyl L glutamate <-> n acetylglutamyl phosphate + ADP | cytosol_0 | 2.7.2.8 | (PN96_RS15010_CDS_1 or PN96_RS15010) or (PN96_RS15010 or PN96_RS15010_CDS_1) | -
N acetyl L glutamate 5 semialdehyde NADP plus 5 oxidoreductase phosphrylating | n acetylglutamyl phosphate + H plus + NADPH -> 2 Acetamido 5 oxopentanoate + NADP + Phosphate | cytosol_0 | 1.2.1.38 | PN96_RS15005_CDS_1 or PN96_RS15005 | -
N2-Acetyl-L-ornithine:2-oxoglutarate aminotransferase | 2_Oxoglutarate + N_Acetylornithine <-> 2 Acetamido 5 oxopentanoate + L_Glutamate | cytosol_0 | 2.6.1.11 | PN96_RS14820 | -
N2-succinyl-L-ornithine:2-oxoglutarate 5-aminotransferase | N2 Succinyl L ornithine + 2_Oxoglutarate <-> N Succinyl L glutamate 5 semialdehyde + L_Glutamate | cytosol_0 | 2.6.1.13, 2.6.1.81 | PN96_RS14820 | -
N-succinyl-L-glutamate 5-semialdehyde:NAD+ oxidoreductase | N Succinyl L glutamate 5 semialdehyde + H2O + NAD -> NADH + N Succinyl L glutamate + 2 H plus | cytosol_0 | 1.2.1.-, 1.2.1.71 | PN96_RS14830 | -
N-succinyl-L-glutamate amidohydrolase | N Succinyl L glutamate + H2O <-> Succinate + L_Glutamate | cytosol_0 | 3.5.1.96 | (PN96_RS06900_CDS_1 or PN96_RS06900) or (PN96_RS06900 or PN96_RS06900_CDS_1) | -
ATP:L-glutamate 5-phosphotransferase | ATP + L_Glutamate <-> L Glutamyl 5 phosphate + ADP | cytosol_0 | 2.7.2.11 | PN96_RS10270 or PN96_RS10270_CDS_1 | -
L glutamate 5 semialdehyde NADP plus 5 oxidoreductase phosphorylating | L Glutamyl 5 phosphate + H plus + NADPH -> L Glutamate5 semialdehyde + NADP + Phosphate | cytosol_0 | 1.2.1.41 | PN96_RS10265 | -
L-glutamate 5-semialdehyde dehydratase (spontaneous) | L Glutamate5 semialdehyde -> 1 Pyrroline 5 carboxylate + H plus + H2O | cytosol_0 | - | unknown gene | -
Proline dehydrogenase | L_Proline + FAD <-> 1 Pyrroline 5 carboxylate + FADH2 | cytosol_0 | 1.5.99.8 | PN96_RS19745 or PN96_RS16400 | -
L-Proline:NADP+ 5-oxidoreductase | L_Proline + NADP <-> 1 Pyrroline 5 carboxylate + 2 H plus + NADPH | cytosol_0 | 1.5.1.2 | PN96_RS00840 or PN96_RS00840_CDS_1 | -
L-Proline:NAD+ 5-oxidoreductase | L_Proline + NAD <-> NADH + 1 Pyrroline 5 carboxylate + 2 H plus | cytosol_0 | 1.5.1.2 | PN96_RS00840_CDS_1 or PN96_RS00840 | -
N2-succinyl-L-arginine iminohydrolase (decarboxylating) | N2 Succinyl L arginine + 2 H plus + 2 H2O -> N2 Succinyl L ornithine + CO2 + 2 NH3 | cytosol_0 | 2.6.1.69, 3.5.3.23 | PN96_RS00590_CDS_1 or PN96_RS00590 | -
Urea-1-carboxylate amidohydrolase | Allophanate + 3 H plus + H2O -> 2 CO2 + 2 NH3 | cytosol_0 | 3.5.1.54 | PN96_RS20925_CDS_1 or ((PN96_RS23495 or PN96_RS20925) and (PN96_RS20920 or PN96_RS23500)) | -
L-Glutamate 5-semialdehyde:NAD+ oxidoreductase | L Glutamate5 semialdehyde + H2O + NAD -> NADH + 2 H plus + L_Glutamate | cytosol_0 | 1.2.1.88, 1.5.1.12 | PN96_RS16400 or PN96_RS19745 | -
Acetyl-CoA:L-glutamate N-acetyltransferase | Acetyl_CoA + L_Glutamate -> CoA + H plus + N Acetyl L glutamate | cytosol_0 | 2.3.1.1 | PN96_RS02050 or PN96_RS15020 | -
4-(Glutamylamino)butanoate amidohydrolase | gamma Glutamyl GABA + H2O <-> GABA + L_Glutamate | cytosol_0 | 3.5.1.94 | PN96_RS03130_CDS_1 | -
L ornithine ammonia lyase cyclizing L proline forming | Ornithine -> L_Proline + NH3 | cytosol_0 | 4.3.1.12 | PN96_RS16075 or PN96_RS18645_CDS_1 or PN96_RS18645 or PN96_RS16075_CDS_1 | -
proline racemase | L_Proline <-> D_Proline | cytosol_0 | 5.1.1.4 | PN96_RS19825 | -
N2-Acetyl-L-ornithine amidohydrolase | H2O + N_Acetylornithine <-> Acetate + Ornithine | cytosol_0 | 3.5.1.14, 3.5.1.16 | (PN96_RS15785 or PN96_RS15000 or PN96_RS15715 or PN96_RS15000_CDS_1) or PN96_RS02545_CDS_1 or (PN96_RS00810 or PN96_RS00810_CDS_1) | -
Carbamoyl-phosphate:L-ornithine carbamoyltransferase | Carbamoylphosphate + Ornithine -> H plus + Citrulline + Phosphate | cytosol_0 | 2.1.3.3 | PN96_RS00585 or PN96_RS00585_CDS_1 | -
Agmatine iminohydrolase | H2O + Agmatine -> N_Carbamoylputrescine + NH3 | cytosol_0 | 3.5.3.12 | PN96_RS05090 or PN96_RS05090_CDS_1 | -
gamma-glutamyl-gamma aminobutyric acid dehydrogenase | gamma glutamyl gamma butyraldehyde + H2O + NADP -> gamma Glutamyl GABA + 2 H plus + NADPH | cytosol_0 | 1.2.1.- | (PN96_RS05095 or PN96_RS05075) or (PN96_RS03220 or PN96_RS02955 or PN96_RS02955_CDS_1 or PN96_RS03220_CDS_1) | -
L-Arginine iminohydrolase | H2O + L_Arginine -> NH3 + Citrulline | cytosol_0 | 3.5.3.6 | (PN96_RS00590_CDS_1 or PN96_RS00590) or (PN96_RS00590_CDS_1 or PN96_RS00590) | -
succinyl-CoA:L-arginine N2-succinyltransferase | L_Arginine + Succinyl_CoA -> CoA + N2 Succinyl L arginine + H plus | cytosol_0 | 2.3.1.109 | PN96_RS14825 or PN96_RS14825_CDS_1 | -
D-Aspartate:2-oxoglutarate aminotransferase | 4 Hydroxy 2 oxoglutarate + D_Aspartate <-> 4 Hydroxy L glutamate + Oxaloacetate | cytosol_0 | 2.6.1.21 | PN96_RS23275_CDS_1 | -
L-Arginine amidinohydrolase | H2O + L_Arginine -> Urea + Ornithine | cytosol_0 | 3.5.3.1 | PN96_RS22735_CDS_1 or PN96_RS06705 or PN96_RS06670 | -
carbamoyl-phosphate:N2-acetyl-L-ornithine carbamoyltransferase | Carbamoylphosphate + N_Acetylornithine -> H plus + N Acetyl L citrulline + Phosphate | cytosol_0 | 2.1.3.9 | PN96_RS00910 or PN96_RS18410 or PN96_RS18410_CDS_1 or PN96_RS00910_CDS_1 | -
trans 4 Hydroxy L proline acceptor oxidoreductase | FAD + trans 4 Hydroxy L proline <-> 3 Hydroxy L 1 pyrroline 5 carboxylate + FADH2 | cytosol_0 | 1.5.-.- | PN96_RS19745 or PN96_RS16400 | -
4-Aminobutyraldehyde:NAD+ oxidoreductase | H2O + 4_Aminobutanal + NADP -> GABA + 2 H plus + NADPH | cytosol_0 | 1.2.1.3 | PN96_RS19845 or PN96_RS08745_CDS_1 or PN96_RS15295_CDS_1 or PN96_RS05075_CDS_1 or PN96_RS15295 or PN96_RS08745 or PN96_RS05385 or PN96_RS14135_CDS_1 or PN96_RS19845_CDS_1 or PN96_RS05385_CDS_1 | -
4-aminobutanal:NAD+ 1-oxidoreductase | H2O + 4_Aminobutanal + NAD -> NADH + GABA + 2 H plus | cytosol_0 | 1.2.1.-, 1.2.1.19, 1.2.1.3 | (PN96_RS08745 or PN96_RS15295 or PN96_RS05075_CDS_1 or PN96_RS08745_CDS_1 or PN96_RS15295_CDS_1 or PN96_RS19845 or PN96_RS05385_CDS_1 or PN96_RS14135_CDS_1 or PN96_RS19845_CDS_1 or PN96_RS05385) or (PN96_RS02955_CDS_1 or PN96_RS03220_CDS_1 or PN96_RS03220 or PN96_RS02955) | -
rxn05126 | gamma glutamyl gamma butyraldehyde + H2O + NAD -> NADH + gamma Glutamyl GABA + 2 H plus | cytosol_0 | 1.2.1.- | (PN96_RS05095 or PN96_RS05075) or (PN96_RS02955_CDS_1 or PN96_RS03220_CDS_1 or PN96_RS03220 or PN96_RS02955) | -

Genes: PN96_RS19825, PN96_RS14820, PN96_RS10270, PN96_RS10270_CDS_1, PN96_RS02050, PN96_RS15020, PN96_RS03550_CDS_1, PN96_RS10245, PN96_RS04140, PN96_RS14070_CDS_1, PN96_RS14070, PN96_RS10255, PN96_RS20080, PN96_RS05095, PN96_RS05075, PN96_RS03220, PN96_RS02955, PN96_RS02955_CDS_1, PN96_RS03220_CDS_1, PN96_RS00590_CDS_1, PN96_RS00590, PN96_RS16075, PN96_RS18645_CDS_1, PN96_RS18645, PN96_RS16075_CDS_1, PN96_RS19745, PN96_RS16400, PN96_RS17085, PN96_RS17085_CDS_1, PN96_RS17240, PN96_RS14825, PN96_RS14825_CDS_1, PN96_RS15010_CDS_1, PN96_RS15010, PN96_RS23275_CDS_1, PN96_RS22735_CDS_1, PN96_RS06705, PN96_RS06670, PN96_RS00840, PN96_RS00840_CDS_1, PN96_RS00910, PN96_RS18410, PN96_RS18410_CDS_1, PN96_RS00910_CDS_1, PN96_RS14830, PN96_RS15785, PN96_RS15000, PN96_RS15715, PN96_RS15000_CDS_1, PN96_RS02545_CDS_1, PN96_RS00810, PN96_RS00810_CDS_1, PN96_RS17080, PN96_RS17080_CDS_1, PN96_RS18415_CDS_1, PN96_RS18415, PN96_RS06900_CDS_1, PN96_RS06900, PN96_RS19845, PN96_RS08745_CDS_1, PN96_RS15295_CDS_1, PN96_RS05075_CDS_1, PN96_RS15295, PN96_RS08745, PN96_RS05385, PN96_RS14135_CDS_1, PN96_RS19845_CDS_1, PN96_RS05385_CDS_1, PN96_RS10265, PN96_RS03130_CDS_1, PN96_RS15005_CDS_1, PN96_RS15005, PN96_RS20925_CDS_1, PN96_RS23495, PN96_RS20925, PN96_RS20920, PN96_RS23500, PN96_RS05090, PN96_RS05090_CDS_1, PN96_RS00585, PN96_RS00585_CDS_1